Lysine degradation in Brucella abortus biovar 1 (strain 9-941)
Subsystem of Path2Models BMID000000141881, a genome-scale metabolic model of Brucella abortus biovar 1 (strain 9-941). It holds 10 reactions and 20 genes.
The model assigns no subsystems; reactions are grouped by the KEGG pathway of their KEGG reaction, so a group may be only a fragment of its pathway. Arrows are two-way because the pipeline did not curate directions.

1. (S)-3-Hydroxybutanoyl-CoA hydro-lyase, EC 4.2.1.-, 4.2.1.116, 4.2.1.17, 4.2.1.55
   H2O + crotonoyl-CoA(4-) <-> (S)-3-hydroxybutanoyl-CoA(4-)  (intracellular)
   Genes: BruAb1_2157 or BruAb2_0439 or MetaCyc_GJC2_2071_MONOMER
   KEGG R03026

2. (S)-3-Hydroxybutanoyl-CoA:NAD+ oxidoreductase, EC 1.1.1.157, 1.1.1.211, 1.1.1.35
   H(+) + NADH(2-) + acetoacetyl-CoA(4-) <-> (S)-3-hydroxybutanoyl-CoA(4-) + NAD(+)  (intracellular)
   Genes: BruAb2_0439 or BruAb1_1945 or BruAb2_1026
   KEGG R01975

3. 4-Trimethylammoniobutanal:NAD+ 1-oxidoreductase, EC 1.2.1.3, 1.2.1.47
   H2O + NAD(+) + 4-trimethylammoniobutanal <-> 2 H(+) + NADH(2-) + 4-(trimethylammonio)butanoate  (intracellular)
   Genes: BruAb1_0205 or BruAb2_0325 or BruAb2_0555 or BruAb2_0954
   KEGG R03283

4. Butanoyl-CoA:(acceptor) 2,3-oxidoreductase, EC 1.3.1.44, 1.3.8.1, 1.3.99.2
   H(+) + NADH(2-) + crotonoyl-CoA(4-) <-> butanoyl-CoA + NAD(+)  (intracellular)
   Genes: BruAb1_1314 or BruAb1_0435 or BruAb2_0437
   KEGG R01171

5. Acetyl-CoA:acetyl-CoA C-acetyltransferase, EC 2.3.1.16, 2.3.1.9
   CoA + acetoacetyl-CoA(4-) <-> 2 acetyl-CoA(4-)  (intracellular)
   Genes: BruAb1_1756 or BruAb2_0438 or BruAb2_0774
   KEGG R00238

6. D-Lysine:2-oxocarboxylate aminotransferase, EC 2.6.1.21
   a 2-oxocarboxylate + D-lysinium(1+) <-> a D-amino acid + 6-amino-2-oxohexanoic acid zwitterion  (intracellular)
   Genes: BruAb2_0299
   KEGG R02851

7. R04313, EC 3.4.-.-
   2 H2O + Protein N6,N6,N6-trimethyl-L-lysine <-> N(6),N(6),N(6)-trimethyl-L-lysine + 2 protein polypeptide chain  (intracellular)
   Genes: BruAb1_0505
   KEGG R04313

8. 2-Oxoadipate:lipoamde 2-oxidoreductase(decarboxylating and acceptor-succinylating), EC 1.2.4.2
   2 H(+) + 2-oxoadipate(2-) + Enzyme N6-(lipoyl)lysine <-> CO(2) + [Dihydrolipoyllysine-residue succinyltransferase] S-glutaryldihydrolipoyllysine  (intracellular)
   Genes: BruAb1_1899
   KEGG R01940

9. Glutaryl-CoA:dihydrolipoamide S-succinyltransferase, EC 2.3.1.61
   dihydrolipoylprotein + glutaryl-CoA(5-) <-> CoA + [Dihydrolipoyllysine-residue succinyltransferase] S-glutaryldihydrolipoyllysine  (intracellular)
   Genes: BruAb1_1898
   KEGG R02571

10. Glutaryl-CoA:(acceptor) 2,3-oxidoreductase (decarboxylating), EC 1.3.8.6, 1.3.99.7
   CO(2) + crotonoyl-CoA(4-) + a reduced electron-transfer flavoprotein <-> Electron-transferring flavoprotein + glutaryl-CoA(5-)  (intracellular)
   Genes: BruAb1_1091
   KEGG R02488

Genes: BruAb2_0439, BruAb1_1945, BruAb2_1026, BruAb1_2157, MetaCyc_GJC2_2071_MONOMER, BruAb1_1756, BruAb2_0438, BruAb2_0774, BruAb2_0299, BruAb1_0505, BruAb1_1899, BruAb1_1091, BruAb1_0205, BruAb2_0325, BruAb2_0555, BruAb2_0954, BruAb1_1898, BruAb1_1314, BruAb1_0435, BruAb2_0437